AGORA2 Escherichia coli P0305260 15: Glycolysis/gluconeogenesis
Organism: Escherichia coli P0305260 15
33 reactions and 41 genes.

1. 6-phospho-beta-glucosidase (6PHBG), EC 3.2.1.86
   H2O + Salicin 6-phosphate => 2-(Hydroxymethyl)phenol + D-Glucose 6-phosphate  (cytosol)
   Genes: ECP030526015_RS15720 or ECP030526015_RS20320
   MetaNetX MNXR68225

2. alpha-D-Glucose 6-phosphate ketol-isomerase (G6PI), EC 5.3.1.9
   D-Glucose 6-phosphate <=> beta-D-glucose 6-phosphate  (cytosol)
   Genes: ECP030526015_RS21715
   MetaNetX MNXR69084

3. beta-D-Glucose 6-phosphate ketol-isomerase (G6PI3), EC 5.3.1.9
   beta-D-glucose 6-phosphate <=> D-Fructose 6-phosphate  (cytosol)
   Genes: ECP030526015_RS21715
   MetaNetX MNXR82946

4. Phosphofructokinase (PFK), EC 2.7.1.11
   ATP + D-Fructose 6-phosphate => ADP + D-Fructose 1,6-bisphosphate + H+  (cytosol)
   Genes: 1116088.3.1810_23.peg or 1116088.3.4181_22.peg
   MetaNetX MNXR102507

5. Fructose-Bisphosphate Aldolase (FBA), EC 4.1.2.13
   D-Fructose 1,6-bisphosphate <=> Dihydroxyacetone phosphate + Glyceraldehyde 3-phosphate  (cytosol)
   Genes: 1116088.3.2226_4.peg or 1116088.3.3089_5.peg
   Rhea 14732; KEGG R01068; MetaNetX MNXR99459

6. Triose-Phosphate Isomerase (TPI), EC 5.3.1.1
   Dihydroxyacetone phosphate <=> Glyceraldehyde 3-phosphate  (cytosol)
   Genes: 1116088.3.4185_45.peg
   KEGG R01015; MetaNetX MNXR104918

7. Glyceraldehyde-3-Phosphate Dehydrogenase (GAPD), EC 1.2.1.12, 1.2.1.59
   Glyceraldehyde 3-phosphate + NAD+ + phosphate <=> 3-Phospho-D-glyceroyl phosphate + H+ + NADH  (cytosol)
   Genes: 1116088.3.1502_11.peg
   Rhea 10303; KEGG R01061; MetaNetX MNXR100040

8. Acylphosphatase (ACYP), EC 3.6.1.7
   3-Phospho-D-glyceroyl phosphate + H2O => 3-Phospho-D-glycerate + H+ + phosphate  (cytosol)
   Genes: ECP030526015_RS05435
   KEGG R01515; MetaNetX MNXR95410

9. Phosphoglycerate Kinase (PGK), EC 2.7.2.3
   3-Phospho-D-glycerate + ATP <=> 3-Phospho-D-glyceroyl phosphate + ADP  (cytosol)
   Genes: 1116088.3.3090_30.peg
   Rhea 14804; KEGG R01512; MetaNetX MNXR102538

10. Phosphoglycerate Mutase (PGM), EC 5.4.2.1, 5.4.2.11, 5.4.2.12
   D-Glycerate 2-phosphate <=> 3-Phospho-D-glycerate  (cytosol)
   Genes: 1116088.3.3835_34.peg or 1116088.3.4642_33.peg or 1116088.3.823_33.peg
   Rhea 15904; KEGG R01518; MetaNetX MNXR102547

11. Fructose-Bisphosphatase (FBP), EC 3.1.3.11
   D-Fructose 1,6-bisphosphate + H2O => D-Fructose 6-phosphate + phosphate  (cytosol)
   Genes: 1116088.3.3094_10.peg or 1116088.3.4191_10.peg or 1116088.3.4500_8.peg
   MetaNetX MNXR99465

12. Glucose-6-Phosphate Isomerase (PGI), EC 5.3.1.9
   D-Glucose 6-phosphate <=> D-Fructose 6-phosphate  (cytosol)
   Genes: 1116088.3.4259_27.peg
   MetaNetX MNXR102535

13. phosphoglucomutase (PGMT2), EC 5.4.2.2
   beta D-Glucose 1-phosphate <=> beta-D-glucose 6-phosphate  (cytosol)
   Genes: ECP030526015_RS07500
   MetaNetX MNXR6562

14. Phosphoglucomutase (PGMT), EC 5.4.2.2, 5.4.2.5, 5.4.2.8
   D-Glucose 1-phosphate <=> D-Glucose 6-phosphate  (cytosol)
   Genes: ECP030526015_RS03855
   KEGG R08639; MetaNetX MNXR102548

15. Salicin 6 phosphate glucohydrolase (6PHBG2), EC 3.2.1.86
   H2O + Salicin 6-phosphate => 2-(Hydroxymethyl)phenol + beta-D-glucose 6-phosphate  (cytosol)
   Genes: ECP030526015_RS14570 or (ECP030526015_RS15720 or ECP030526015_RS20320)
   MetaNetX MNXR54928

16. Arbutin 6-phosphate glucohydrolase (AB6PGH), EC 3.2.1.86
   Arbutin 6-phosphate + H2O => D-Glucose 6-phosphate + Hydroquinone  (cytosol)
   Genes: ECP030526015_RS15720 or ECP030526015_RS20320
   MetaNetX MNXR80352

17. Arbutin 6-phosphate glucohydrolase (AB6PGH2), EC 3.2.1.86
   Arbutin 6-phosphate + H2O => beta-D-glucose 6-phosphate + Hydroquinone  (cytosol)
   Genes: ECP030526015_RS14570 or (ECP030526015_RS15720 or ECP030526015_RS20320)
   MetaNetX MNXR79708

18. Acetyl Coenzyme A Synthetase (ACS), EC 6.2.1.1
   Acetate + ATP + CoA => Acetyl-CoA + AMP + Diphosphate  (cytosol)
   Genes: ECP030526015_RS22035
   Rhea 23179; KEGG R00235; MetaNetX MNXR95413

19. pyruvate dehydrogenase (dihydrolipoamide) reversible (PDHbr), EC 2.3.1.12
   S-Acetyldihydrolipoamide + CoA <=> Acetyl-CoA + dihydrolipoamide  (cytosol)
   Genes: ECP030526015_RS00525
   MetaNetX MNXR55828

20. pyruvate dehydrogenase (dihydrolipoamide dehydrogenase) (PDHc), EC 1.8.1.4
   dihydrolipoamide + NAD+ => H+ + lipoamide + NADH  (cytosol)
   Genes: ECP030526015_RS00530 or ECP030526015_RS00530 or ECP030526015_RS01995
   MetaNetX MNXR55548

21. alcohol dehydrogenase (ethanol) (ALCD2x), EC 1.1.1.1, 1.1.1.71
   Ethanol + NAD+ <=> Acetaldehyde + H+ + NADH  (cytosol)
   Genes: ECP030526015_RS19405 or ECP030526015_RS06745 or ECP030526015_RS08070 or ECP030526015_RS23100 or ECP030526015_RS02105
   Rhea 25293; KEGG R00754; MetaNetX MNXR95725

22. 6-phospho-beta-glucosidase (BGLA1), EC 3.2.1.86
   6-Phospho-beta-D-glucosyl-(1,4)-D-glucose + H2O => D-Glucose 6-phosphate + D-glucose  (cytosol)
   Genes: ECP030526015_RS20320 or ECP030526015_RS15720
   MetaNetX MNXR93692

23. aldose 1-epimerase (glucose), reversible (GALM1r), EC 5.1.3.3
   beta D-glucose <=> D-glucose  (cytosol)
   Genes: ECP030526015_RS04240
   MetaNetX MNXR93728

24. Hexokinase (D-Glucose:ATP) (HEX1), EC 2.7.1.1, 2.7.1.2
   ATP + D-glucose => ADP + D-Glucose 6-phosphate + H+  (cytosol)
   Genes: ECP030526015_RS13030
   Rhea 17828; KEGG R00299; MetaNetX MNXR100612

25. Enolase (ENO), EC 4.2.1.11
   D-Glycerate 2-phosphate <=> H2O + Phosphoenolpyruvate  (cytosol)
   Genes: 1116088.3.2912_3.peg
   Rhea 10167; KEGG R00658; MetaNetX MNXR97932

26. Pyruvate Kinase (PYK), EC 2.7.1.40
   ADP + H+ + Phosphoenolpyruvate => ATP + Pyruvate  (cytosol)
   Genes: 1116088.3.1763_36.peg or 1116088.3.1949_36.peg
   Rhea 18160; KEGG R00200; MetaNetX MNXR103371

27. L-Lactate Dehydrogenase (LDH_L), EC 1.1.1.27
   L-lactate + NAD+ <=> H+ + NADH + Pyruvate  (cytosol)
   Genes: ECP030526015_RS19510
   Rhea 23447; KEGG R00703; MetaNetX MNXR101040

28. phosphoenolpyruvate synthase (PPS), EC 2.7.9.2
   ATP + H2O + Pyruvate => AMP + 2 H+ + Phosphoenolpyruvate + phosphate  (cytosol)
   Genes: ECP030526015_RS09240
   MetaNetX MNXR4414

29. fructose-1-phosphate kinase (FRUK), EC 2.7.1.56
   ATP + D-Fructose 1-phosphate => ADP + D-Fructose 1,6-bisphosphate + H+  (cytosol)
   Genes: ECP030526015_RS11900 and unknown gene
   MetaNetX MNXR2301

30. Glucose-1-phosphatase, irreversible (G1PPi)
   D-Glucose 1-phosphate + H2O => D-glucose + phosphate  (cytosol)
   Genes: ECP030526015_RS05610

31. glucose-1-phosphate adenylyltransferase (GLGC), EC 2.7.7.27
   ATP + D-Glucose 1-phosphate + H+ => ADP alpha-D-glucoside(2-) + Diphosphate  (cytosol)
   Genes: ECP030526015_RS18600 and unknown gene
   MetaNetX MNXR33815

32. ATPD-glucose 6-phosphotransferase (HEXb), EC 2.7.1.1
   ATP + beta D-glucose => ADP + beta-D-glucose 6-phosphate + H+  (cytosol)
   Genes: ECP030526015_RS13030
   MetaNetX MNXR5673

33. Phosphofructokinase (PFK_2), EC 2.7.1.11
   ATP + D-Tagatose 6-phosphate => ADP + H+ + D-Tagatose 1,6-biphosphate  (cytosol)
   Genes: (ECP030526015_RS11900 and unknown gene) or ECP030526015_RS21290
   MetaNetX MNXR4173

Genes: ECP030526015_RS15720, ECP030526015_RS20320, ECP030526015_RS14570, ECP030526015_RS22035, ECP030526015_RS05435, ECP030526015_RS19405, ECP030526015_RS06745, ECP030526015_RS08070, ECP030526015_RS23100, ECP030526015_RS02105, 1116088.3.2912_3.peg, 1116088.3.2226_4.peg, 1116088.3.3089_5.peg, 1116088.3.3094_10.peg, 1116088.3.4191_10.peg, 1116088.3.4500_8.peg, ECP030526015_RS11900, ECP030526015_RS05610, ECP030526015_RS21715, ECP030526015_RS04240, 1116088.3.1502_11.peg, ECP030526015_RS18600, ECP030526015_RS13030, ECP030526015_RS19510, ECP030526015_RS00525, ECP030526015_RS00530, ECP030526015_RS01995, 1116088.3.1810_23.peg, 1116088.3.4181_22.peg, ECP030526015_RS21290, 1116088.3.4259_27.peg, 1116088.3.3090_30.peg, 1116088.3.3835_34.peg, 1116088.3.4642_33.peg, 1116088.3.823_33.peg, ECP030526015_RS03855, ECP030526015_RS07500, ECP030526015_RS09240, 1116088.3.1763_36.peg, 1116088.3.1949_36.peg, 1116088.3.4185_45.peg